Fatty Acid Metabolism in an organism or community that the file does not name
Subsystem of SRR9274648.asm1 (Gibbons-Lab/2021_microbiome_course_data), a genome-scale metabolic model of an organism or community that the file does not name. It holds 21 reactions and 8 genes.
The model file names no subsystems; reactions are grouped by the subsystem or pathway that their identifiers have in BiGG, VMH, KEGG or MetaCyc, so a group may be only a fragment of its pathway.

1. 2 4 dienoyl CoA reductase (24DECOAR)
   2 trans 4 cis decadienoyl CoA + H+ + NADPH => Trans-Dec-2-enoyl-CoA + NADP+  (cytosol)
   Genes: k141_15_26

2. Linoleoyl-CoA hydrolase (18:2(9Z,12Z)) (FACOAE1829Z12Z), EC 3.1.2.2
   H2O + Linoleic coenzyme A => CoA + H+ + Linoleic acid (all cis C18:2) n-6  (cytosol)
   Genes: k141_14_161

3. Fatty acid  CoA ligase  tetradecenoate (FACOAL141), EC 6.2.1.3
   ATP + CoA + Tetradecenoate (n-C14:1) => AMP + Diphosphate + Tetradecenoyl-CoA (n-C14:1CoA)  (cytosol)
   Genes: k141_32_29 or k141_9_33 or k141_9_92

4. Fatty acid  CoA ligase  hexanoate (FACOAL60i)
   ATP + CoA + Hexanoate (n-C6:0) => AMP + Hexanoyl-CoA (n-C6:0CoA) + Diphosphate  (cytosol)

5. Palmitoyl Coenzyme A Hydrolase (HMR_0260)
   H2O + Vaccenyl coenzyme A => CoA + H+ + Vaccenic acid  (cytosol)
   Genes: k141_14_161

6. Malonyl-CoA Decarboxylase cytoplasmic (MCD), EC 4.1.1.9
   H+ + Malonyl CoA => Acetyl-CoA + CO2  (cytosol)
   Genes: k141_11_100 and k141_11_101

7. Fatty acid synthase  n C80   lumped reaction (FAS80_L), EC 2.3.1.85
   Acetyl-CoA + 8 H+ + 3 Malonyl CoA + 6 NADPH => 3 CO2 + 4 CoA + 2 H2O + 6 NADP+ + Octanoate (n-C8:0)  (cytosol)
   Genes: k141_11_102

8. Fatty acid synthase  n C100 (FAS100), EC 2.3.1.85
   3 H+ + Malonyl CoA + 2 NADPH + Octanoate (n-C8:0) => CO2 + CoA + Decanoate (n-C10:0) + H2O + 2 NADP+  (cytosol)
   Genes: k141_11_102

9. Fatty acid synthase  n C120 (FAS120), EC 2.3.1.85
   Decanoate (n-C10:0) + 3 H+ + Malonyl CoA + 2 NADPH => CO2 + CoA + Dodecanoate (n-C12:0) + H2O + 2 NADP+  (cytosol)
   Genes: k141_11_102

10. Fatty acid synthase  n C140 (FAS140), EC 2.3.1.85
   Dodecanoate (n-C12:0) + 3 H+ + Malonyl CoA + 2 NADPH => CO2 + CoA + H2O + 2 NADP+ + Tetradecanoate (n-C14:0)  (cytosol)
   Genes: k141_11_102

11. Fatty acid synthase  n C160 (FAS160), EC 2.3.1.85
   3 H+ + Malonyl CoA + 2 NADPH + Tetradecanoate (n-C14:0) => CO2 + CoA + H2O + Hexadecanoate (n-C16:0) + 2 NADP+  (cytosol)
   Genes: k141_11_102

12. Fatty acid synthase  n C180 (FAS180), EC 2.3.1.85
   3 H+ + Hexadecanoate (n-C16:0) + Malonyl CoA + 2 NADPH => CO2 + CoA + H2O + 2 NADP+ + Octadecanoate (n-C18:0)  (cytosol)
   Genes: k141_11_102

13. Fatty acid oxidation (octadecanoate) (FAO3)
   ATP + 9 CoA + 8 FAD + 8 H2O + 8 NAD+ + Octadecanoate (n-C18:0) => 9 Acetyl-CoA + AMP + 8 FADH2 + 8 H+ + 8 NADH + Diphosphate  (cytosol)

14. Fatty acid synthase  n C181 (FAS181)
   4 H+ + Hexadecanoate (n-C16:0) + Malonyl CoA + 3 NADPH + O2 => CO2 + CoA + 3 H2O + 3 NADP+ + Octadecenoate (n-C18:1)  (cytosol)
   Genes: k141_11_102

15. Fatty acid synthase  n C161 (FAS161)
   4 H+ + Malonyl CoA + 3 NADPH + O2 + Tetradecanoate (n-C14:0) => CO2 + CoA + 3 H2O + Hexadecenoate (n-C16:1) + 3 NADP+  (cytosol)
   Genes: k141_11_102

16. FAO11
   ATP + 8 CoA + 6 FAD + 7 H2O + Hexadecenoate (n-C16:1) + 7 NAD+ => 8 Acetyl-CoA + AMP + 6 FADH2 + 7 H+ + 7 NADH + Diphosphate  (cytosol)

17. Long-Chain-Fatty-Acid Coenzyme A Ligase (HMR_0188)
   ATP + CoA + Dodecanoate (n-C12:0) => AMP + Dodecanoyl-CoA (n-C12:0CoA) + Diphosphate  (cytosol)
   Genes: k141_32_29 or k141_9_33 or k141_9_92

18. Fatty acid CoA thioesterase  pentanoate (FACOAE50)
   H2O + Pentanoyl-CoA => CoA + H+ + Pentanoate  (cytosol)
   Genes: k141_14_161

19. Fatty acid  CoA ligase  pentanoate (FACOAL50i)
   ATP + CoA + Pentanoate => AMP + Diphosphate + Pentanoyl-CoA  (cytosol)

20. Fatty acid CoA thioesterase  heptanoate (FACOAE70)
   H2O + Heptanoyl-COA => CoA + H+ + Heptanoate  (cytosol)
   Genes: k141_14_161

21. Acyl-CoA synthetase (7:0) (FACOAL_70_c)
   ATP + CoA + Heptanoate => AMP + Heptanoyl-COA + Diphosphate  (cytosol)
   Genes: k141_32_29 or k141_9_33